modelSCE_Glucoseoxidase (edkerk/pcSecYeastSpecies): Reactions with no subsystem (part 48 of 128)
Organism: Saccharomyces cerevisiae S288C
21269 reactions and 874 genes.

- 622 H2O + 622 ATP + YGR255C_subunit → 622 H+ + 622 phosphate + 19 L-glutamate + 16 L-methionine + 32 L-alanine + 8 L-glutamine + 622 ADP + 36 L-aspartate + 28 L-glycine + 26 L-arginine + 25 L-asparagine + 36 L-serine + 3 L-cysteine + 9 L-histidine + 29 L-isoleucine + 28 L-proline + 32 L-threonine + 5 L-tryptophan + 19 L-tyrosine + 57 L-leucine + 27 L-lysine + 17 L-phenylalanine + 28 L-valine in the cytoplasm. r_YGR255C_subunit_degradation, no gene assigned.
- 315 H2O + 315 ATP + YGR267C_subunit → 315 H+ + 315 phosphate + 24 L-glutamate + 11 L-methionine + 13 L-alanine + 10 L-glutamine + 315 ADP + 9 L-aspartate + 15 L-glycine + 19 L-arginine + 7 L-asparagine + 13 L-serine + 3 L-cysteine + 8 L-histidine + 19 L-isoleucine + 10 L-proline + 16 L-threonine + L-tryptophan + 7 L-tyrosine + 22 L-leucine + 13 L-lysine + 7 L-phenylalanine + 17 L-valine in the cytoplasm. r_YGR267C_subunit_degradation, no gene assigned.
- 29 H2O + 29 ATP + YGR282C_sp → 29 H+ + 29 phosphate + L-methionine + 6 L-alanine + L-glutamine + 29 ADP + L-arginine + 3 L-serine + 5 L-threonine + 2 L-leucine + 3 L-phenylalanine + L-valine in the cytoplasm. r_YGR282C_SP_degradation, no gene assigned.
- 487 H2O + 487 ATP + YGR286C_subunit → 487 H+ + 487 phosphate + 24 L-glutamate + 19 L-methionine + 34 L-alanine + 15 L-glutamine + 487 ADP + 20 L-aspartate + 22 L-glycine + 18 L-arginine + 12 L-asparagine + 26 L-serine + 10 L-cysteine + 10 L-histidine + 20 L-isoleucine + 11 L-proline + 33 L-threonine + 5 L-tryptophan + 11 L-tyrosine + 32 L-leucine + 33 L-lysine + 7 L-phenylalanine + 14 L-valine in the cytoplasm. r_YGR286C_subunit_degradation, no gene assigned.
- 765 H2O + 765 ATP + YGR287C_subunit → 765 H+ + 765 phosphate + 48 L-glutamate + 10 L-methionine + 30 L-alanine + 13 L-glutamine + 765 ADP + 44 L-aspartate + 33 L-glycine + 25 L-arginine + 35 L-asparagine + 48 L-serine + 5 L-cysteine + 14 L-histidine + 33 L-isoleucine + 30 L-proline + 29 L-threonine + 20 L-tryptophan + 28 L-tyrosine + 39 L-leucine + 47 L-lysine + 37 L-phenylalanine + 22 L-valine in the cytoplasm. r_YGR287C_subunit_degradation, no gene assigned.
- 27 H2O + 27 ATP + YHL016C_sp → 27 H+ + 27 phosphate + L-glutamate + L-methionine + 2 L-alanine + L-glutamine + 27 ADP + 5 L-glycine + L-isoleucine + 3 L-proline + L-tyrosine + 3 L-leucine + L-lysine + L-phenylalanine + L-valine in the cytoplasm. r_YHL016C_SP_degradation, no gene assigned.
- 156 H2O + 156 ATP + YHL018W_subunit → 156 H+ + 156 phosphate + 6 L-glutamate + 5 L-methionine + 5 L-alanine + 2 L-glutamine + 156 ADP + 9 L-aspartate + 5 L-glycine + 7 L-arginine + 2 L-asparagine + 8 L-serine + L-cysteine + 8 L-histidine + 8 L-isoleucine + 4 L-proline + 13 L-threonine + 5 L-tryptophan + 3 L-tyrosine + 12 L-leucine + 10 L-lysine + 2 L-phenylalanine + 6 L-valine in the cytoplasm. r_YHL018W_subunit_degradation, no gene assigned.
- 100 H2O + 100 ATP + YHR001W_A_subunit → 100 H+ + 100 phosphate + 3 L-glutamate + 4 L-methionine + 4 L-alanine + L-glutamine + 100 ADP + 3 L-aspartate + 7 L-glycine + 2 L-arginine + 2 L-asparagine + 6 L-serine + 3 L-histidine + L-isoleucine + 7 L-proline + 7 L-threonine + 2 L-tryptophan + 3 L-tyrosine + 13 L-leucine + 5 L-lysine + 4 L-phenylalanine + L-valine in the cytoplasm. r_YHR001W_A_subunit_degradation, no gene assigned.
- 464 H2O + 464 ATP + YHR002W_subunit → 464 H+ + 464 phosphate + 16 L-glutamate + 7 L-methionine + 24 L-alanine + 9 L-glutamine + 464 ADP + 14 L-aspartate + 23 L-glycine + 24 L-arginine + 11 L-asparagine + 29 L-serine + 5 L-cysteine + 11 L-histidine + 29 L-isoleucine + 16 L-proline + 18 L-threonine + 6 L-tryptophan + 18 L-tyrosine + 30 L-leucine + 23 L-lysine + 23 L-phenylalanine + 22 L-valine in the cytoplasm. r_YHR002W_subunit_degradation, no gene assigned.
- 302 H2O + 302 ATP + YHR008C_subunit → 302 H+ + 302 phosphate + 11 L-glutamate + 3 L-methionine + 24 L-alanine + 13 L-glutamine + 302 ADP + 11 L-aspartate + 20 L-glycine + 5 L-arginine + 15 L-asparagine + 10 L-serine + L-cysteine + 6 L-histidine + 11 L-isoleucine + 9 L-proline + 16 L-threonine + 6 L-tryptophan + 8 L-tyrosine + 23 L-leucine + 19 L-lysine + 11 L-phenylalanine + 12 L-valine in the cytoplasm. r_YHR008C_subunit_degradation, no gene assigned.
- 579 H2O + 579 ATP + YHR011W_subunit → 579 H+ + 579 phosphate + 33 L-glutamate + 11 L-methionine + 32 L-alanine + 22 L-glutamine + 579 ADP + 21 L-aspartate + 22 L-glycine + 21 L-arginine + 27 L-asparagine + 31 L-serine + 8 L-cysteine + 4 L-histidine + 35 L-isoleucine + 19 L-proline + 22 L-threonine + 4 L-tryptophan + 15 L-tyrosine + 42 L-leucine + 42 L-lysine + 14 L-phenylalanine + 22 L-valine in the cytoplasm. r_YHR011W_subunit_degradation, no gene assigned.
- 747 H2O + 747 ATP + YHR037W_subunit → 747 H+ + 747 phosphate + 31 L-glutamate + 13 L-methionine + 47 L-alanine + 23 L-glutamine + 747 ADP + 34 L-aspartate + 39 L-glycine + 21 L-arginine + 31 L-asparagine + 41 L-serine + 5 L-cysteine + 9 L-histidine + 34 L-isoleucine + 30 L-proline + 28 L-threonine + 6 L-tryptophan + 29 L-tyrosine + 44 L-leucine + 42 L-lysine + 34 L-phenylalanine + 35 L-valine in the cytoplasm. r_YHR037W_subunit_degradation, no gene assigned.
- 27 H2O + 27 ATP + YHR042W_sp → 27 H+ + 27 phosphate + L-methionine + 2 L-alanine + 27 ADP + 2 L-aspartate + 2 L-glycine + L-asparagine + L-isoleucine + L-proline + 2 L-threonine + 4 L-leucine + 2 L-phenylalanine + 3 L-valine in the cytoplasm. r_YHR042W_SP_degradation, no gene assigned.
- 319 H2O + 319 ATP + YHR043C_subunit → 319 H+ + 319 phosphate + 11 L-glutamate + 6 L-methionine + 16 L-alanine + 9 L-glutamine + 319 ADP + 22 L-aspartate + 17 L-glycine + 7 L-arginine + 11 L-asparagine + 15 L-serine + 3 L-cysteine + 3 L-histidine + 10 L-isoleucine + 11 L-proline + 16 L-threonine + 3 L-tryptophan + 6 L-tyrosine + 25 L-leucine + 22 L-lysine + 11 L-phenylalanine + 23 L-valine in the cytoplasm. r_YHR043C_subunit_degradation, no gene assigned.
- 192 H2O + 192 ATP + YHR051W_subunit → 192 H+ + 192 phosphate + 16 L-glutamate + 2 L-methionine + 15 L-alanine + 4 L-glutamine + 192 ADP + 9 L-aspartate + 2 L-glycine + 14 L-arginine + 7 L-asparagine + 7 L-serine + L-cysteine + 2 L-histidine + 5 L-isoleucine + 7 L-proline + 7 L-threonine + 8 L-tyrosine + 15 L-leucine + 9 L-lysine + 9 L-phenylalanine + 10 L-valine in the cytoplasm. r_YHR051W_subunit_degradation, no gene assigned.
- 364 H2O + 364 ATP + YHR067W_subunit → 364 H+ + 364 phosphate + 15 L-glutamate + 10 L-methionine + 8 L-alanine + 16 L-glutamine + 364 ADP + 15 L-aspartate + 10 L-glycine + 20 L-arginine + 13 L-asparagine + 20 L-serine + 7 L-cysteine + 7 L-histidine + 16 L-isoleucine + 15 L-proline + 13 L-threonine + 3 L-tryptophan + 17 L-tyrosine + 29 L-leucine + 17 L-lysine + 13 L-phenylalanine + 17 L-valine in the cytoplasm. r_YHR067W_subunit_degradation, no gene assigned.
- 928 H2O + 928 ATP + YHR074W_subunit → 928 H+ + 928 phosphate + 43 L-glutamate + 22 L-methionine + 42 L-alanine + 24 L-glutamine + 928 ADP + 44 L-aspartate + 47 L-glycine + 42 L-arginine + 32 L-asparagine + 49 L-serine + 19 L-cysteine + 16 L-histidine + 50 L-isoleucine + 34 L-proline + 35 L-threonine + 10 L-tryptophan + 25 L-tyrosine + 73 L-leucine + 37 L-lysine + 30 L-phenylalanine + 41 L-valine in the cytoplasm. r_YHR074W_subunit_degradation, no gene assigned.
- 23 H2O + 23 ATP + YHR079C_sp → 23 H+ + 23 phosphate + 2 L-methionine + 23 ADP + 3 L-arginine + L-asparagine + L-cysteine + L-threonine + 6 L-leucine + L-phenylalanine + 3 L-valine in the cytoplasm. r_YHR079C_SP_degradation, no gene assigned.
- 835 H2O + 835 ATP + YHR091C_subunit → 835 H+ + 835 phosphate + 27 L-glutamate + 21 L-methionine + 32 L-alanine + 32 L-glutamine + 835 ADP + 37 L-aspartate + 37 L-glycine + 37 L-arginine + 38 L-asparagine + 51 L-serine + 6 L-cysteine + 15 L-histidine + 46 L-isoleucine + 22 L-proline + 25 L-threonine + 8 L-tryptophan + 24 L-tyrosine + 66 L-leucine + 47 L-lysine + 33 L-phenylalanine + 40 L-valine in the cytoplasm. r_YHR091C_subunit_degradation, no gene assigned.
- 240 H2O + 240 ATP + YHR100C_subunit → 240 H+ + 240 phosphate + 5 L-glutamate + 4 L-methionine + 8 L-alanine + 2 L-glutamine + 240 ADP + 14 L-aspartate + 9 L-glycine + 6 L-arginine + 14 L-asparagine + 14 L-serine + 3 L-cysteine + 5 L-histidine + 12 L-isoleucine + 11 L-proline + 10 L-threonine + 3 L-tryptophan + 8 L-tyrosine + 22 L-leucine + 17 L-lysine + 7 L-phenylalanine + 12 L-valine in the cytoplasm. r_YHR100C_subunit_degradation, no gene assigned.
- 1404 H2O + 1404 ATP + YHR119W_subunit → 1404 H+ + 1404 phosphate + 90 L-glutamate + 15 L-methionine + 63 L-alanine + 41 L-glutamine + 1404 ADP + 57 L-aspartate + 45 L-glycine + 70 L-arginine + 68 L-asparagine + 107 L-serine + 13 L-cysteine + 34 L-histidine + 67 L-isoleucine + 52 L-proline + 47 L-threonine + 4 L-tryptophan + 47 L-tyrosine + 83 L-leucine + 100 L-lysine + 38 L-phenylalanine + 40 L-valine in the cytoplasm. r_YHR119W_subunit_degradation, no gene assigned.
- 167 H2O + 167 ATP + YHR162W_subunit → 167 H+ + 167 phosphate + 4 L-glutamate + 3 L-methionine + 9 L-alanine + 4 L-glutamine + 167 ADP + 3 L-aspartate + 9 L-glycine + 10 L-arginine + 5 L-asparagine + 16 L-serine + 2 L-cysteine + L-histidine + 9 L-isoleucine + 4 L-proline + 9 L-threonine + 5 L-tryptophan + 3 L-tyrosine + 13 L-leucine + 7 L-lysine + 8 L-phenylalanine + 6 L-valine in the cytoplasm. r_YHR162W_subunit_degradation, no gene assigned.
- 510 H2O + 510 ATP + YHR208W_subunit → 510 H+ + 510 phosphate + 23 L-glutamate + 8 L-methionine + 30 L-alanine + 15 L-glutamine + 510 ADP + 15 L-aspartate + 34 L-glycine + 17 L-arginine + 19 L-asparagine + 17 L-serine + 4 L-cysteine + 6 L-histidine + 21 L-isoleucine + 26 L-proline + 32 L-threonine + 8 L-tryptophan + 15 L-tyrosine + 40 L-leucine + 28 L-lysine + 14 L-phenylalanine + 22 L-valine in the cytoplasm. r_YHR208W_subunit_degradation, no gene assigned.
- 22 H2O + 22 ATP + YHR215W_sp → 22 H+ + 22 phosphate + L-methionine + 4 L-alanine + 22 ADP + L-asparagine + 3 L-serine + L-isoleucine + L-tyrosine + 3 L-leucine + L-lysine + 2 L-valine in the cytoplasm. r_YHR215W_SP_degradation, no gene assigned.
- 484 H2O + 484 ATP + YIL006W_subunit → 484 H+ + 484 phosphate + 18 L-glutamate + 10 L-methionine + 25 L-alanine + 17 L-glutamine + 484 ADP + 11 L-aspartate + 22 L-glycine + 18 L-arginine + 13 L-asparagine + 31 L-serine + 5 L-cysteine + 10 L-histidine + 27 L-isoleucine + 21 L-proline + 28 L-threonine + 3 L-tryptophan + 16 L-tyrosine + 39 L-leucine + 16 L-lysine + 24 L-phenylalanine + 20 L-valine in the cytoplasm. r_YIL006W_subunit_degradation, no gene assigned.
- 27 H2O + 27 ATP + YIL023C_sp → 27 H+ + 27 phosphate + L-methionine + 2 L-alanine + 27 ADP + L-glycine + 4 L-serine + L-cysteine + 2 L-histidine + 2 L-isoleucine + L-proline + L-tyrosine + 3 L-leucine + L-lysine + 2 L-valine in the cytoplasm. r_YIL023C_SP_degradation, no gene assigned.
- 27 H2O + 27 ATP + YIL043C_sp → 27 H+ + 27 phosphate + L-methionine + 2 L-alanine + L-glutamine + 27 ADP + L-aspartate + 3 L-isoleucine + L-proline + 3 L-leucine + L-lysine + L-phenylalanine + 7 L-valine in the cytoplasm. r_YIL043C_SP_degradation, no gene assigned.
- 482 H2O + 482 ATP + YIL094C_subunit → 482 H+ + 482 phosphate + 23 L-glutamate + 6 L-methionine + 35 L-alanine + 15 L-glutamine + 482 ADP + 20 L-aspartate + 32 L-glycine + 20 L-arginine + 14 L-asparagine + 24 L-serine + 5 L-cysteine + 4 L-histidine + 29 L-isoleucine + 15 L-proline + 22 L-threonine + 10 L-tyrosine + 32 L-leucine + 25 L-lysine + 11 L-phenylalanine + 30 L-valine in the cytoplasm. r_YIL094C_subunit_degradation, no gene assigned.
- 27 H2O + 27 ATP + YIL099W_sp → 27 H+ + 27 phosphate + 3 L-methionine + L-alanine + L-glutamine + 27 ADP + 3 L-glycine + L-arginine + L-asparagine + L-serine + L-tyrosine + 3 L-leucine + 2 L-lysine + 3 L-phenylalanine + L-valine in the cytoplasm. r_YIL099W_SP_degradation, no gene assigned.
- 196 H2O + 196 ATP + YIL111W_subunit → 196 H+ + 196 phosphate + 11 L-glutamate + 4 L-methionine + 9 L-alanine + 6 L-glutamine + 196 ADP + 4 L-aspartate + 13 L-glycine + 9 L-arginine + 9 L-asparagine + 8 L-serine + L-histidine + 5 L-isoleucine + 8 L-proline + 12 L-threonine + 6 L-tryptophan + 4 L-tyrosine + 18 L-leucine + 14 L-lysine + 5 L-phenylalanine + 6 L-valine in the cytoplasm. r_YIL111W_subunit_degradation, no gene assigned.
- 1318 H2O + 1318 ATP + YIL125W_subunit → 1318 H+ + 1318 phosphate + 71 L-glutamate + 13 L-methionine + 63 L-alanine + 46 L-glutamine + 1318 ADP + 53 L-aspartate + 70 L-glycine + 49 L-arginine + 41 L-asparagine + 80 L-serine + 7 L-cysteine + 34 L-histidine + 46 L-isoleucine + 51 L-proline + 62 L-threonine + 17 L-tryptophan + 34 L-tyrosine + 98 L-leucine + 70 L-lysine + 50 L-phenylalanine + 60 L-valine in the cytoplasm. r_YIL125W_subunit_degradation, no gene assigned.
- 404 H2O + 404 ATP + YIL134W_subunit → 404 H+ + 404 phosphate + 10 L-glutamate + 8 L-methionine + 20 L-alanine + 14 L-glutamine + 404 ADP + 7 L-aspartate + 27 L-glycine + 14 L-arginine + 15 L-asparagine + 25 L-serine + 2 L-cysteine + 6 L-histidine + 20 L-isoleucine + 9 L-proline + 20 L-threonine + 4 L-tryptophan + 13 L-tyrosine + 42 L-leucine + 21 L-lysine + 12 L-phenylalanine + 23 L-valine in the cytoplasm. r_YIL134W_subunit_degradation, no gene assigned.
- 843 H2O + 843 ATP + YIL155C_subunit → 843 H+ + 843 phosphate + 34 L-glutamate + 19 L-methionine + 53 L-alanine + 21 L-glutamine + 843 ADP + 36 L-aspartate + 40 L-glycine + 30 L-arginine + 33 L-asparagine + 41 L-serine + 8 L-cysteine + 13 L-histidine + 32 L-isoleucine + 32 L-proline + 46 L-threonine + 9 L-tryptophan + 23 L-tyrosine + 60 L-leucine + 42 L-lysine + 29 L-phenylalanine + 49 L-valine in the cytoplasm. r_YIL155C_subunit_degradation, no gene assigned.
- 542 H2O + 542 ATP + YIL160C_subunit → 542 H+ + 542 phosphate + 26 L-glutamate + 9 L-methionine + 44 L-alanine + 16 L-glutamine + 542 ADP + 19 L-aspartate + 38 L-glycine + 19 L-arginine + 28 L-asparagine + 24 L-serine + 8 L-cysteine + 4 L-histidine + 33 L-isoleucine + 19 L-proline + 15 L-threonine + 9 L-tyrosine + 37 L-leucine + 27 L-lysine + 14 L-phenylalanine + 29 L-valine in the cytoplasm. r_YIL160C_subunit_degradation, no gene assigned.
- 24 H2O + 24 ATP + YIL162W_sp → 24 H+ + 24 phosphate + L-methionine + 5 L-alanine + L-glutamine + 24 ADP + L-glycine + L-serine + L-isoleucine + 5 L-leucine + L-lysine + 3 L-phenylalanine in the cytoplasm. r_YIL162W_SP_degradation, no gene assigned.
- 153 H2O + 153 ATP + YJL003W_subunit → 153 H+ + 153 phosphate + 13 L-glutamate + 2 L-methionine + 6 L-alanine + 6 L-glutamine + 153 ADP + 5 L-aspartate + 6 L-glycine + 10 L-arginine + 3 L-asparagine + 10 L-serine + L-cysteine + L-histidine + 6 L-isoleucine + 3 L-proline + 2 L-threonine + 3 L-tryptophan + 5 L-tyrosine + 11 L-leucine + 11 L-lysine + 9 L-phenylalanine + 6 L-valine in the cytoplasm. r_YJL003W_subunit_degradation, no gene assigned.
- 518 H2O + 518 ATP + YJL026W_subunit → 518 H+ + 518 phosphate + 45 L-glutamate + 12 L-methionine + 35 L-alanine + 9 L-glutamine + 518 ADP + 23 L-aspartate + 14 L-glycine + 15 L-arginine + 23 L-asparagine + 25 L-serine + 2 L-cysteine + 10 L-histidine + 24 L-isoleucine + 12 L-proline + 14 L-threonine + 6 L-tryptophan + 11 L-tyrosine + 36 L-leucine + 35 L-lysine + 30 L-phenylalanine + 19 L-valine in the cytoplasm. r_YJL026W_subunit_degradation, no gene assigned.
- 824 H2O + 824 ATP + YJL045W_subunit → 824 H+ + 824 phosphate + 38 L-glutamate + 16 L-methionine + 58 L-alanine + 20 L-glutamine + 824 ADP + 35 L-aspartate + 59 L-glycine + 37 L-arginine + 23 L-asparagine + 40 L-serine + 10 L-cysteine + 25 L-histidine + 31 L-isoleucine + 24 L-proline + 46 L-threonine + 6 L-tryptophan + 20 L-tyrosine + 48 L-leucine + 34 L-lysine + 20 L-phenylalanine + 45 L-valine in the cytoplasm. r_YJL045W_subunit_degradation, no gene assigned.
- 531 H2O + 531 ATP + YJL046W_subunit → 531 H+ + 531 phosphate + 24 L-glutamate + 13 L-methionine + 19 L-alanine + 13 L-glutamine + 531 ADP + 27 L-aspartate + 24 L-glycine + 15 L-arginine + 33 L-asparagine + 34 L-serine + 5 L-cysteine + 7 L-histidine + 29 L-isoleucine + 11 L-proline + 18 L-threonine + 6 L-tryptophan + 20 L-tyrosine + 37 L-leucine + 36 L-lysine + 22 L-phenylalanine + 17 L-valine in the cytoplasm. r_YJL046W_subunit_degradation, no gene assigned.
- 41 H2O + 41 ATP + YJL062W_sp → 41 H+ + 41 phosphate + L-methionine + 3 L-alanine + 2 L-glutamine + 41 ADP + L-arginine + L-asparagine + L-serine + 2 L-cysteine + 3 L-isoleucine + L-proline + 2 L-threonine + 7 L-leucine + 2 L-lysine + 5 L-phenylalanine + L-valine in the cytoplasm. r_YJL062W_SP_degradation, no gene assigned.
- 746 H2O + 746 ATP + YJL071W_subunit → 746 H+ + 746 phosphate + 31 L-glutamate + 11 L-methionine + 29 L-alanine + 16 L-glutamine + 746 ADP + 36 L-aspartate + 22 L-glycine + 26 L-arginine + 36 L-asparagine + 55 L-serine + 5 L-cysteine + 20 L-histidine + 41 L-isoleucine + 26 L-proline + 24 L-threonine + 5 L-tryptophan + 20 L-tyrosine + 62 L-leucine + 50 L-lysine + 29 L-phenylalanine + 31 L-valine in the cytoplasm. r_YJL071W_subunit_degradation, no gene assigned.
- 27 H2O + 27 ATP + YJL097W_sp → 27 H+ + 27 phosphate + L-methionine + 2 L-alanine + 27 ADP + L-asparagine + 4 L-serine + 2 L-proline + L-tyrosine + 6 L-leucine + 2 L-lysine + L-phenylalanine + L-valine in the cytoplasm. r_YJL097W_SP_degradation, no gene assigned.
- 27 H2O + 27 ATP + YJL129C_sp → 27 H+ + 27 phosphate + L-glutamate + 2 L-methionine + L-alanine + 27 ADP + 4 L-arginine + 2 L-serine + L-histidine + L-isoleucine + L-proline + 2 L-threonine + L-tyrosine + 2 L-leucine + L-lysine + L-phenylalanine + L-valine in the cytoplasm. r_YJL129C_SP_degradation, no gene assigned.
- 408 H2O + 408 ATP + YJL133W_subunit → 408 H+ + 408 phosphate + 10 L-glutamate + 11 L-methionine + 35 L-alanine + 13 L-glutamine + 408 ADP + 9 L-aspartate + 15 L-glycine + 7 L-arginine + 14 L-asparagine + 32 L-serine + 7 L-cysteine + 9 L-histidine + 25 L-isoleucine + 17 L-proline + 27 L-threonine + 6 L-tryptophan + 14 L-tyrosine + 22 L-leucine + 16 L-lysine + 14 L-phenylalanine + 12 L-valine in the cytoplasm. r_YJL133W_subunit_degradation, no gene assigned.
- 27 H2O + 27 ATP + YJL139C_sp → 27 H+ + 27 phosphate + 2 L-methionine + L-alanine + 27 ADP + 3 L-glycine + L-serine + 4 L-isoleucine + L-proline + L-threonine + L-tryptophan + L-tyrosine + 2 L-leucine + L-lysine + 2 L-phenylalanine + L-valine in the cytoplasm. r_YJL139C_SP_degradation, no gene assigned.
- 122 H2O + 122 ATP + YJL166W_subunit → 122 H+ + 122 phosphate + 5 L-glutamate + 4 L-methionine + 5 L-alanine + 4 L-glutamine + 122 ADP + 11 L-glycine + 4 L-arginine + 6 L-asparagine + 6 L-serine + 2 L-histidine + 4 L-isoleucine + 6 L-proline + 2 L-threonine + 5 L-tryptophan + 8 L-tyrosine + 5 L-leucine + 7 L-lysine + 6 L-phenylalanine + 5 L-valine in the cytoplasm. r_YJL166W_subunit_degradation, no gene assigned.
- 952 H2O + 952 ATP + YJL168C_subunit → 952 H+ + 952 phosphate + 65 L-glutamate + 13 L-methionine + 39 L-alanine + 37 L-glutamine + 952 ADP + 46 L-aspartate + 28 L-glycine + 32 L-arginine + 43 L-asparagine + 53 L-serine + 17 L-cysteine + 14 L-histidine + 50 L-isoleucine + 29 L-proline + 29 L-threonine + 5 L-tryptophan + 20 L-tyrosine + 63 L-leucine + 91 L-lysine + 32 L-phenylalanine + 28 L-valine in the cytoplasm. r_YJL168C_subunit_degradation, no gene assigned.
- 422 H2O + 422 ATP + YJL180C_subunit → 422 H+ + 422 phosphate + 18 L-glutamate + 7 L-methionine + 19 L-alanine + 12 L-glutamine + 422 ADP + 20 L-aspartate + 15 L-glycine + 17 L-arginine + 22 L-asparagine + 24 L-serine + 4 L-cysteine + 4 L-histidine + 26 L-isoleucine + 12 L-proline + 22 L-threonine + 4 L-tryptophan + 5 L-tyrosine + 44 L-leucine + 26 L-lysine + 10 L-phenylalanine + 15 L-valine in the cytoplasm. r_YJL180C_subunit_degradation, no gene assigned.
- 1025 H2O + 1025 ATP + YJL200C_subunit → 1025 H+ + 1025 phosphate + 45 L-glutamate + 18 L-methionine + 60 L-alanine + 25 L-glutamine + 1025 ADP + 47 L-aspartate + 65 L-glycine + 27 L-arginine + 50 L-asparagine + 54 L-serine + 9 L-cysteine + 16 L-histidine + 51 L-isoleucine + 41 L-proline + 54 L-threonine + 9 L-tryptophan + 21 L-tyrosine + 67 L-leucine + 61 L-lysine + 32 L-phenylalanine + 38 L-valine in the cytoplasm. r_YJL200C_subunit_degradation, no gene assigned.
- 27 H2O + 27 ATP + YJR013W_sp → 27 H+ + 27 phosphate + 2 L-glutamate + L-methionine + 27 ADP + 3 L-glycine + L-arginine + L-serine + 2 L-threonine + L-tryptophan + 4 L-leucine + 3 L-phenylalanine + 3 L-valine in the cytoplasm. r_YJR013W_SP_degradation, no gene assigned.
- 760 H2O + 760 ATP + YJR016C_subunit → 760 H+ + 760 phosphate + 36 L-glutamate + 24 L-methionine + 48 L-alanine + 16 L-glutamine + 760 ADP + 25 L-aspartate + 64 L-glycine + 21 L-arginine + 24 L-asparagine + 45 L-serine + 10 L-cysteine + 12 L-histidine + 41 L-isoleucine + 30 L-proline + 33 L-threonine + 3 L-tryptophan + 20 L-tyrosine + 42 L-leucine + 42 L-lysine + 16 L-phenylalanine + 34 L-valine in the cytoplasm. r_YJR016C_subunit_degradation, no gene assigned.
- 453 H2O + 453 ATP + YJR019C_subunit → 453 H+ + 453 phosphate + 14 L-glutamate + 9 L-methionine + 18 L-alanine + 17 L-glutamine + 453 ADP + 18 L-aspartate + 15 L-glycine + 15 L-arginine + 11 L-asparagine + 36 L-serine + L-cysteine + 20 L-histidine + 16 L-isoleucine + 21 L-proline + 19 L-threonine + 3 L-tryptophan + 23 L-tyrosine + 32 L-leucine + 21 L-lysine + 20 L-phenylalanine + 21 L-valine in the cytoplasm. r_YJR019C_subunit_degradation, no gene assigned.
- 141 H2O + 141 ATP + YJR048W_subunit → 141 H+ + 141 phosphate + 7 L-glutamate + 4 L-methionine + 7 L-alanine + 2 L-glutamine + 141 ADP + 4 L-aspartate + 12 L-glycine + 3 L-arginine + 7 L-asparagine + 4 L-serine + 3 L-cysteine + 4 L-histidine + 4 L-isoleucine + 4 L-proline + 8 L-threonine + L-tryptophan + 5 L-tyrosine + 8 L-leucine + 16 L-lysine + 4 L-phenylalanine + 3 L-valine in the cytoplasm. r_YJR048W_subunit_degradation, no gene assigned.
- 651 H2O + 651 ATP + YJR051W_subunit → 651 H+ + 651 phosphate + 23 L-glutamate + 14 L-methionine + 22 L-alanine + 17 L-glutamine + 651 ADP + 29 L-aspartate + 40 L-glycine + 20 L-arginine + 30 L-asparagine + 45 L-serine + 3 L-cysteine + 12 L-histidine + 34 L-isoleucine + 15 L-proline + 35 L-threonine + 2 L-tryptophan + 12 L-tyrosine + 51 L-leucine + 40 L-lysine + 16 L-phenylalanine + 42 L-valine in the cytoplasm. r_YJR051W_subunit_degradation, no gene assigned.
- 280 H2O + 280 ATP + YJR057W_subunit → 280 H+ + 280 phosphate + 14 L-glutamate + 6 L-methionine + 7 L-alanine + 10 L-glutamine + 280 ADP + 19 L-aspartate + 15 L-glycine + 8 L-arginine + 9 L-asparagine + 11 L-serine + 3 L-cysteine + 3 L-histidine + 16 L-isoleucine + 5 L-proline + 13 L-threonine + 3 L-tryptophan + 6 L-tyrosine + 25 L-leucine + 21 L-lysine + 10 L-phenylalanine + 13 L-valine in the cytoplasm. r_YJR057W_subunit_degradation, no gene assigned.
- 404 H2O + 404 ATP + YJR077C_subunit → 404 H+ + 404 phosphate + 11 L-glutamate + 8 L-methionine + 30 L-alanine + 12 L-glutamine + 404 ADP + 6 L-aspartate + 39 L-glycine + 7 L-arginine + 7 L-asparagine + 28 L-serine + 3 L-cysteine + 2 L-histidine + 19 L-isoleucine + 15 L-proline + 20 L-threonine + 13 L-tyrosine + 34 L-leucine + 19 L-lysine + 22 L-phenylalanine + 17 L-valine in the cytoplasm. r_YJR077C_subunit_degradation, no gene assigned.
- 418 H2O + 418 ATP + YJR095W_subunit → 418 H+ + 418 phosphate + 18 L-glutamate + 9 L-methionine + 28 L-alanine + 13 L-glutamine + 418 ADP + 5 L-aspartate + 28 L-glycine + 14 L-arginine + 13 L-asparagine + 17 L-serine + 3 L-cysteine + 7 L-histidine + 25 L-isoleucine + 17 L-proline + 21 L-threonine + L-tryptophan + 13 L-tyrosine + 27 L-leucine + 28 L-lysine + 12 L-phenylalanine + 24 L-valine in the cytoplasm. r_YJR095W_subunit_degradation, no gene assigned.
- 442 H2O + 442 ATP + YJR105W_subunit → 442 H+ + 442 phosphate + 19 L-glutamate + 7 L-methionine + 41 L-alanine + 11 L-glutamine + 442 ADP + 23 L-aspartate + 27 L-glycine + 5 L-arginine + 13 L-asparagine + 22 L-serine + 3 L-cysteine + 7 L-histidine + 16 L-isoleucine + 15 L-proline + 19 L-threonine + 2 L-tryptophan + 10 L-tyrosine + 31 L-leucine + 24 L-lysine + 17 L-phenylalanine + 29 L-valine in the cytoplasm. r_YJR105W_subunit_degradation, no gene assigned.
- 664 H2O + 664 ATP + YJR121W_subunit → 664 H+ + 664 phosphate + 38 L-glutamate + 9 L-methionine + 54 L-alanine + 20 L-glutamine + 664 ADP + 25 L-aspartate + 46 L-glycine + 25 L-arginine + 11 L-asparagine + 28 L-serine + L-cysteine + 7 L-histidine + 34 L-isoleucine + 25 L-proline + 37 L-threonine + L-tryptophan + 11 L-tyrosine + 48 L-leucine + 29 L-lysine + 18 L-phenylalanine + 45 L-valine in the cytoplasm. r_YJR121W_subunit_degradation, no gene assigned.
- 27 H2O + 27 ATP + YJR131W_sp → 27 H+ + 27 phosphate + L-methionine + 4 L-alanine + 27 ADP + L-glycine + L-asparagine + 2 L-serine + 6 L-isoleucine + L-threonine + 2 L-tyrosine + L-lysine + 2 L-valine in the cytoplasm. r_YJR131W_SP_degradation, no gene assigned.
- 466 H2O + 466 ATP + YJR139C_subunit → 466 H+ + 466 phosphate + 18 L-glutamate + 3 L-methionine + 34 L-alanine + 7 L-glutamine + 466 ADP + 22 L-aspartate + 24 L-glycine + 8 L-arginine + 14 L-asparagine + 34 L-serine + 3 L-histidine + 25 L-isoleucine + 15 L-proline + 25 L-threonine + 2 L-tryptophan + 10 L-tyrosine + 32 L-leucine + 32 L-lysine + 16 L-phenylalanine + 36 L-valine in the cytoplasm. r_YJR139C_subunit_degradation, no gene assigned.
- 23 H2O + 23 ATP + YJR153W_sp → 23 H+ + 23 phosphate + L-methionine + 4 L-alanine + 23 ADP + L-asparagine + 3 L-serine + L-cysteine + 3 L-isoleucine + L-threonine + 3 L-leucine + L-phenylalanine in the cytoplasm. r_YJR153W_SP_degradation, no gene assigned.
- 226 H2O + 226 ATP + YKL016C_subunit → 226 H+ + 226 phosphate + 13 L-glutamate + 5 L-methionine + 11 L-alanine + 9 L-glutamine + 226 ADP + 13 L-aspartate + 4 L-glycine + 7 L-arginine + 7 L-asparagine + 18 L-serine + 2 L-histidine + 9 L-isoleucine + 5 L-proline + 10 L-threonine + 2 L-tryptophan + 4 L-tyrosine + 16 L-leucine + 22 L-lysine + 5 L-phenylalanine + 13 L-valine in the cytoplasm. r_YKL016C_subunit_degradation, no gene assigned.
- 217 H2O + 217 ATP + YKL026C_subunit → 217 H+ + 217 phosphate + 14 L-glutamate + 4 L-methionine + 3 L-alanine + 9 L-glutamine + 217 ADP + 5 L-aspartate + 9 L-glycine + 5 L-arginine + 12 L-asparagine + 9 L-serine + 6 L-cysteine + 3 L-histidine + 11 L-isoleucine + 11 L-proline + 3 L-threonine + L-tryptophan + 7 L-tyrosine + 11 L-leucine + 18 L-lysine + 14 L-phenylalanine + 13 L-valine in the cytoplasm. r_YKL026C_subunit_degradation, no gene assigned.
- 869 H2O + 869 ATP + YKL029C_subunit → 869 H+ + 869 phosphate + 42 L-glutamate + 13 L-methionine + 55 L-alanine + 26 L-glutamine + 869 ADP + 35 L-aspartate + 43 L-glycine + 45 L-arginine + 28 L-asparagine + 41 L-serine + 9 L-cysteine + 17 L-histidine + 37 L-isoleucine + 39 L-proline + 45 L-threonine + 5 L-tryptophan + 20 L-tyrosine + 65 L-leucine + 36 L-lysine + 22 L-phenylalanine + 47 L-valine in the cytoplasm. r_YKL029C_subunit_degradation, no gene assigned.
- 361 H2O + 361 ATP + YKL055C_subunit → 361 H+ + 361 phosphate + 17 L-glutamate + 11 L-methionine + 20 L-alanine + 13 L-glutamine + 361 ADP + 8 L-aspartate + 16 L-glycine + 16 L-arginine + 11 L-asparagine + 27 L-serine + 7 L-cysteine + 3 L-histidine + 23 L-isoleucine + 13 L-proline + 19 L-threonine + 5 L-tryptophan + 11 L-tyrosine + 22 L-leucine + 17 L-lysine + 7 L-phenylalanine + 13 L-valine in the cytoplasm. r_YKL055C_subunit_degradation, no gene assigned.
- 434 H2O + 434 ATP + YKL085W_subunit → 434 H+ + 434 phosphate + 20 L-glutamate + 7 L-methionine + 30 L-alanine + 6 L-glutamine + 434 ADP + 17 L-aspartate + 28 L-glycine + 12 L-arginine + 18 L-asparagine + 25 L-serine + L-cysteine + 8 L-histidine + 23 L-isoleucine + 19 L-proline + 19 L-threonine + 3 L-tyrosine + 30 L-leucine + 27 L-lysine + 13 L-phenylalanine + 29 L-valine in the cytoplasm. r_YKL085W_subunit_degradation, no gene assigned.
- 291 H2O + 291 ATP + YKL087C_subunit → 291 H+ + 291 phosphate + 13 L-glutamate + 6 L-methionine + 9 L-alanine + 11 L-glutamine + 291 ADP + 19 L-aspartate + 12 L-glycine + 13 L-arginine + 15 L-asparagine + 17 L-serine + 4 L-cysteine + 6 L-histidine + 9 L-isoleucine + 13 L-proline + 11 L-threonine + 8 L-tryptophan + 7 L-tyrosine + 15 L-leucine + 18 L-lysine + 9 L-phenylalanine + 10 L-valine in the cytoplasm. r_YKL087C_subunit_degradation, no gene assigned.
- 586 H2O + 586 ATP + YKL106W_subunit → 586 H+ + 586 phosphate + 18 L-glutamate + 11 L-methionine + 20 L-alanine + 24 L-glutamine + 586 ADP + 23 L-aspartate + 27 L-glycine + 18 L-arginine + 34 L-asparagine + 32 L-serine + 8 L-cysteine + 9 L-histidine + 24 L-isoleucine + 22 L-proline + 17 L-threonine + 9 L-tryptophan + 22 L-tyrosine + 47 L-leucine + 34 L-lysine + 24 L-phenylalanine + 29 L-valine in the cytoplasm. r_YKL106W_subunit_degradation, no gene assigned.
- 421 H2O + 421 ATP + YKL120W_subunit → 421 H+ + 421 phosphate + 12 L-glutamate + 10 L-methionine + 26 L-alanine + 17 L-glutamine + 421 ADP + 9 L-aspartate + 32 L-glycine + 10 L-arginine + 15 L-asparagine + 22 L-serine + 3 L-cysteine + 5 L-histidine + 30 L-isoleucine + 11 L-proline + 18 L-threonine + 2 L-tryptophan + 11 L-tyrosine + 28 L-leucine + 24 L-lysine + 14 L-phenylalanine + 26 L-valine in the cytoplasm. r_YKL120W_subunit_degradation, no gene assigned.
- 559 H2O + 559 ATP + YKL132C_subunit → 559 H+ + 559 phosphate + 24 L-glutamate + 4 L-methionine + 21 L-alanine + 18 L-glutamine + 559 ADP + 22 L-aspartate + 22 L-glycine + 22 L-arginine + 24 L-asparagine + 35 L-serine + 14 L-cysteine + 9 L-histidine + 36 L-isoleucine + 17 L-proline + 29 L-threonine + 5 L-tryptophan + 12 L-tyrosine + 54 L-leucine + 23 L-lysine + 12 L-phenylalanine + 28 L-valine in the cytoplasm. r_YKL132C_subunit_degradation, no gene assigned.
- 257 H2O + 257 ATP + YKL141W_subunit → 257 H+ + 257 phosphate + 6 L-glutamate + 6 L-methionine + 18 L-alanine + 5 L-glutamine + 257 ADP + L-aspartate + 14 L-glycine + 9 L-arginine + 7 L-asparagine + 19 L-serine + 5 L-histidine + 12 L-isoleucine + 5 L-proline + 16 L-threonine + 4 L-tryptophan + 9 L-tyrosine + 33 L-leucine + 13 L-lysine + 10 L-phenylalanine + 7 L-valine in the cytoplasm. r_YKL141W_subunit_degradation, no gene assigned.
- 832 H2O + 832 ATP + YKL148C_subunit → 832 H+ + 832 phosphate + 38 L-glutamate + 16 L-methionine + 61 L-alanine + 19 L-glutamine + 832 ADP + 36 L-aspartate + 58 L-glycine + 39 L-arginine + 23 L-asparagine + 40 L-serine + 11 L-cysteine + 26 L-histidine + 31 L-isoleucine + 23 L-proline + 48 L-threonine + 7 L-tryptophan + 21 L-tyrosine + 51 L-leucine + 34 L-lysine + 19 L-phenylalanine + 40 L-valine in the cytoplasm. r_YKL148C_subunit_degradation, no gene assigned.
- 392 H2O + 392 ATP + YKL150W_subunit → 392 H+ + 392 phosphate + 15 L-glutamate + 6 L-methionine + 15 L-alanine + 12 L-glutamine + 392 ADP + 20 L-aspartate + 20 L-glycine + 7 L-arginine + 16 L-asparagine + 22 L-serine + L-cysteine + 10 L-histidine + 15 L-isoleucine + 19 L-proline + 15 L-threonine + 3 L-tryptophan + 9 L-tyrosine + 26 L-leucine + 31 L-lysine + 23 L-phenylalanine + 18 L-valine in the cytoplasm. r_YKL150W_subunit_degradation, no gene assigned.
- 27 H2O + 27 ATP + YKL165C_sp → 27 H+ + 27 phosphate + L-methionine + L-alanine + 27 ADP + L-glycine + L-arginine + L-asparagine + L-histidine + 3 L-threonine + L-tryptophan + L-tyrosine + 5 L-leucine + L-lysine + 2 L-phenylalanine + 2 L-valine in the cytoplasm. r_YKL165C_SP_degradation, no gene assigned.
- 27 H2O + 27 ATP + YKL188C_sp → 27 H+ + 27 phosphate + L-methionine + 2 L-alanine + L-glutamine + 27 ADP + 2 L-arginine + L-asparagine + 4 L-serine + L-histidine + L-isoleucine + L-threonine + 2 L-tyrosine + 2 L-leucine + L-lysine + L-phenylalanine + L-valine in the cytoplasm. r_YKL188C_SP_degradation, no gene assigned.
- 162 H2O + 162 ATP + YKL192C_subunit → 162 H+ + 162 phosphate + 7 L-glutamate + 4 L-methionine + 10 L-alanine + 5 L-glutamine + 162 ADP + 12 L-aspartate + 3 L-glycine + 8 L-arginine + 7 L-asparagine + 15 L-serine + L-cysteine + L-histidine + 11 L-isoleucine + 4 L-proline + 5 L-threonine + 3 L-tyrosine + 8 L-leucine + 6 L-lysine + 5 L-phenylalanine + 11 L-valine in the cytoplasm. r_YKL192C_subunit_degradation, no gene assigned.
- 600 H2O + 600 ATP + YKL194C_subunit → 600 H+ + 600 phosphate + 31 L-glutamate + 15 L-methionine + 20 L-alanine + 19 L-glutamine + 600 ADP + 28 L-aspartate + 22 L-glycine + 23 L-arginine + 29 L-asparagine + 28 L-serine + 5 L-cysteine + 12 L-histidine + 29 L-isoleucine + 23 L-proline + 20 L-threonine + 10 L-tryptophan + 15 L-tyrosine + 42 L-leucine + 41 L-lysine + 31 L-phenylalanine + 20 L-valine in the cytoplasm. r_YKL194C_subunit_degradation, no gene assigned.
- 29 H2O + 29 ATP + YKL220C_sp → 29 H+ + 29 phosphate + L-methionine + 4 L-alanine + 29 ADP + L-glycine + L-arginine + 4 L-serine + L-cysteine + L-histidine + 2 L-isoleucine + L-proline + L-threonine + L-tryptophan + 4 L-leucine + L-phenylalanine in the cytoplasm. r_YKL220C_SP_degradation, no gene assigned.
- 1170 H2O + 1170 ATP + YKR009C_subunit → 1170 H+ + 1170 phosphate + 51 L-glutamate + 13 L-methionine + 79 L-alanine + 28 L-glutamine + 1170 ADP + 39 L-aspartate + 72 L-glycine + 28 L-arginine + 49 L-asparagine + 58 L-serine + 6 L-cysteine + 18 L-histidine + 56 L-isoleucine + 39 L-proline + 56 L-threonine + 10 L-tryptophan + 29 L-tyrosine + 77 L-leucine + 77 L-lysine + 45 L-phenylalanine + 71 L-valine in the cytoplasm. r_YKR009C_subunit_degradation, no gene assigned.
- 352 H2O + 352 ATP + YKR043C_subunit → 352 H+ + 352 phosphate + 22 L-glutamate + 5 L-methionine + 13 L-alanine + 13 L-glutamine + 352 ADP + 18 L-aspartate + 21 L-glycine + 22 L-arginine + 10 L-asparagine + 15 L-serine + 4 L-cysteine + 9 L-histidine + 17 L-isoleucine + 14 L-proline + 14 L-threonine + 5 L-tryptophan + 10 L-tyrosine + 26 L-leucine + 10 L-lysine + 8 L-phenylalanine + 16 L-valine in the cytoplasm. r_YKR043C_subunit_degradation, no gene assigned.
- 395 H2O + 395 ATP + YKR052C_subunit → 395 H+ + 395 phosphate + 14 L-glutamate + 14 L-methionine + 38 L-alanine + 12 L-glutamine + 395 ADP + 8 L-aspartate + 19 L-glycine + 9 L-arginine + 14 L-asparagine + 22 L-serine + 6 L-cysteine + 8 L-histidine + 23 L-isoleucine + 14 L-proline + 22 L-threonine + 5 L-tryptophan + 10 L-tyrosine + 25 L-leucine + 15 L-lysine + 15 L-phenylalanine + 12 L-valine in the cytoplasm. r_YKR052C_subunit_degradation, no gene assigned.
- 27 H2O + 27 ATP + YKR058W_sp → 27 H+ + 27 phosphate + L-methionine + 3 L-alanine + 27 ADP + L-aspartate + L-glycine + L-serine + L-isoleucine + L-proline + L-threonine + 3 L-tyrosine + 4 L-leucine + 2 L-lysine + L-phenylalanine + L-valine in the cytoplasm. r_YKR058W_SP_degradation, no gene assigned.
- 27 H2O + 27 ATP + YKR061W_sp → 27 H+ + 27 phosphate + L-methionine + 2 L-glutamine + 27 ADP + L-serine + L-cysteine + L-isoleucine + L-threonine + 5 L-leucine + 3 L-lysine + 3 L-phenylalanine + 3 L-valine in the cytoplasm. r_YKR061W_SP_degradation, no gene assigned.
- 469 H2O + 469 ATP + YKR066C_subunit → 469 H+ + 469 phosphate + 20 L-glutamate + 7 L-methionine + 33 L-alanine + 11 L-glutamine + 469 ADP + 25 L-aspartate + 30 L-glycine + 14 L-arginine + 23 L-asparagine + 26 L-serine + L-cysteine + 8 L-histidine + 9 L-isoleucine + 18 L-proline + 20 L-threonine + 9 L-tryptophan + 16 L-tyrosine + 31 L-leucine + 26 L-lysine + 20 L-phenylalanine + 15 L-valine in the cytoplasm. r_YKR066C_subunit_degradation, no gene assigned.
- 730 H2O + 730 ATP + YKR072C_subunit → 730 H+ + 730 phosphate + 39 L-glutamate + 17 L-methionine + 28 L-alanine + 28 L-glutamine + 730 ADP + 64 L-aspartate + 23 L-glycine + 18 L-arginine + 35 L-asparagine + 49 L-serine + 3 L-cysteine + 8 L-histidine + 37 L-isoleucine + 37 L-proline + 45 L-threonine + 7 L-tryptophan + 6 L-tyrosine + 35 L-leucine + 45 L-lysine + 8 L-phenylalanine + 31 L-valine in the cytoplasm. r_YKR072C_subunit_degradation, no gene assigned.
- 984 H2O + 984 ATP + YLL001W_subunit → 984 H+ + 984 phosphate + 54 L-glutamate + 12 L-methionine + 32 L-alanine + 28 L-glutamine + 984 ADP + 57 L-aspartate + 41 L-glycine + 38 L-arginine + 44 L-asparagine + 59 L-serine + 10 L-cysteine + 9 L-histidine + 60 L-isoleucine + 34 L-proline + 43 L-threonine + L-tryptophan + 22 L-tyrosine + 91 L-leucine + 57 L-lysine + 22 L-phenylalanine + 44 L-valine in the cytoplasm. r_YLL001W_subunit_degradation, no gene assigned.
- 744 H2O + 744 ATP + YLL012W_subunit → 744 H+ + 744 phosphate + 38 L-glutamate + 12 L-methionine + 27 L-alanine + 14 L-glutamine + 744 ADP + 34 L-aspartate + 23 L-glycine + 23 L-arginine + 37 L-asparagine + 41 L-serine + 7 L-cysteine + 21 L-histidine + 31 L-isoleucine + 23 L-proline + 30 L-threonine + 13 L-tryptophan + 21 L-tyrosine + 58 L-leucine + 40 L-lysine + 39 L-phenylalanine + 42 L-valine in the cytoplasm. r_YLL012W_subunit_degradation, no gene assigned.
- 345 H2O + 345 ATP + YLL041C_subunit → 345 H+ + 345 phosphate + 9 L-glutamate + 10 L-methionine + 19 L-alanine + 14 L-glutamine + 345 ADP + 14 L-aspartate + 11 L-glycine + 15 L-arginine + 12 L-asparagine + 17 L-serine + 15 L-cysteine + 4 L-histidine + 14 L-isoleucine + 14 L-proline + 18 L-threonine + 4 L-tryptophan + 11 L-tyrosine + 29 L-leucine + 21 L-lysine + 7 L-phenylalanine + 9 L-valine in the cytoplasm. r_YLL041C_subunit_degradation, no gene assigned.
- 22 H2O + 22 ATP + YLL051C_sp → 22 H+ + 22 phosphate + L-methionine + L-alanine + 22 ADP + L-arginine + L-serine + L-histidine + L-isoleucine + 3 L-threonine + L-tryptophan + 5 L-leucine + L-lysine + L-phenylalanine in the cytoplasm. r_YLL051C_SP_degradation, no gene assigned.
- 27 H2O + 27 ATP + YLL053C_sp → 27 H+ + 27 phosphate + 3 L-methionine + 6 L-alanine + L-glutamine + 27 ADP + 3 L-glycine + L-serine + 2 L-isoleucine + 2 L-proline + L-threonine + L-tryptophan + L-phenylalanine in the cytoplasm. r_YLL053C_SP_degradation, no gene assigned.